Path2Models BMID000000142223: Tropane, piperidine and pyridine alkaloid biosynthesis
Organism: Streptococcus thermophilus MN-ZLW-002
2 reactions and 1 gene.
The model assigns no subsystems; reactions are grouped by the KEGG pathway of their KEGG reaction, so a group may be only a fragment of its pathway. Arrows are two-way because the pipeline did not curate directions.

1. L-Phenylalanine:2-oxoglutarate aminotransferase, EC 2.6.1.1, 2.6.1.24, 2.6.1.42, 2.6.1.5, 2.6.1.57, 2.6.1.58, 2.6.1.60, 2.6.1.7, 2.6.1.9
   2-oxoglutarate + L-phenylalanine <-> keto-phenylpyruvate + L-glutamate  (intracellular)
   Genes: Y1U_C1142
   KEGG R00694

2. L-phenylalanine:pyruvate aminotransferase, EC 2.6.1.58
   pyruvate + L-phenylalanine <-> keto-phenylpyruvate + L-alanine zwitterion  (intracellular)
   Genes: Y1U_C1142
   KEGG R00692